One subsystem of Path2Models BMID000000140303, a genome-scale metabolic model of Coxiella burnetii (strain RSA 493 / Nine Mile phase I): 9 reactions and 10 genes.
The model assigns no subsystems; reactions are grouped by the KEGG pathway of their KEGG reaction, so a group may be only a fragment of its pathway. Arrows are two-way because the pipeline did not curate directions.

1. alpha-D-Glucose 1-phosphate 1,6-phosphomutase, EC 5.4.2.10, 5.4.2.2, 5.4.2.5, 5.4.2.6, 5.4.2.8
   alpha-D-glucose 6-phosphate(2-) <=> alpha-D-glucose 1-phosphate(2-)  (intracellular)
   Genes: CBU_0294 or MetaCyc_GJ7S_301_MONOMER
   KEGG R00959

2. UTP:alpha-D-glucose-1-phosphate uridylyltransferase, EC 2.7.7.9
   H(+) + diphosphate(3-) + UDP-D-glucose(2-) <=> H(+) + UTP (3-) + alpha-D-glucose 1-phosphate(2-)  (intracellular)
   Genes: galU or MetaCyc_GJ7S_844_MONOMER
   KEGG R00289

3. UDP-glucose:alpha-D-galactose-1-phosphate uridylyltransferase, EC 2.7.7.12
   alpha-D-galactose 1-phosphate(2-) + UDP-D-glucose(2-) <=> alpha-D-glucose 1-phosphate(2-) + UDP-alpha-D-galactose  (intracellular)
   KEGG R00955

4. UDP-glucose 4-epimerase, EC 5.1.3.2
   UDP-D-glucose(2-) <=> UDP-alpha-D-galactose  (intracellular)
   Genes: CBU_0677 or CBU_0829 or MetaCyc_GJ7S_674_MONOMER or MetaCyc_GJ7S_1811_MONOMER
   KEGG R00291

5. UDP-D-galactopyranose furanomutase, EC 5.4.99.9
   UDP-alpha-D-galactose <=> UDP-alpha-D-galactofuranose  (intracellular)
   KEGG R00505

6. UTP:D-Tagatose 6-phosphate 1-phosphotransferase, EC 2.7.1.11
   2 H(+) + D-tagatose 1,6-bisphosphate + UDP <=> UTP (3-) + D-tagatofuranose 6-phosphate(2-)  (intracellular)
   Genes: pfkA or CBU_1273
   KEGG R03238

7. ATP:D-tagatose-6-phosphate 1-phosphotransferase, EC 2.7.1.11, 2.7.1.144, 2.7.1.145, 2.7.1.56
   H(+) + D-tagatose 1,6-bisphosphate + ADP <=> ATP + D-tagatofuranose 6-phosphate(2-)  (intracellular)
   Genes: pfkA or CBU_1273
   KEGG R03236

8. CTP:D-Tagatose 6-phosphate 1-phosphotransferase, EC 2.7.1.11
   2 H(+) + D-tagatose 1,6-bisphosphate + CDP <=> CTP(3-) + D-tagatofuranose 6-phosphate(2-)  (intracellular)
   Genes: pfkA or CBU_1273
   KEGG R03237

9. ITP:D-Tagatose 6-phosphate 1-phosphotransferase, EC 2.7.1.11
   2 H(+) + D-tagatose 1,6-bisphosphate + IDP <=> ITP(3-) + D-tagatofuranose 6-phosphate(2-)  (intracellular)
   Genes: pfkA or CBU_1273
   KEGG R03239

Genes: CBU_0294, MetaCyc_GJ7S_301_MONOMER, galU, MetaCyc_GJ7S_844_MONOMER, pfkA, CBU_1273, CBU_0677, CBU_0829, MetaCyc_GJ7S_674_MONOMER, MetaCyc_GJ7S_1811_MONOMER

Subsystem: Galactose metabolism